One subsystem of Mergem of draft translated to metanetx (mergem v1.1.0) (natJimenez/eukaryo_methods), a genome-scale metabolic model of an organism or community that the file does not name: 3 reactions and 3 genes.
The model file names no subsystems; reactions are grouped by the subsystem or pathway that their identifiers have in BiGG, VMH, KEGG or MetaCyc, so a group may be only a fragment of its pathway.

1. uroporphyrinogen decarboxylase
   uroporphyrinogen-III + 4 H+ => coproporphyrinogen III + 4 CO2  (cytosol)
   Genes: gp_EGV__NINE____FOUR____SIX____ZERO____THREE______FOUR____SIX______ONE__

2. coproporphyrinogen III oxidase (coproporphyrin-forming)
   coproporphyrinogen III + 3 oxygen => coproporphyrin III + 3 hydrogen peroxide  (cytosol)
   Genes: gp_EGW__ZERO____EIGHT____FIVE____SIX____ZERO______FOUR____SIX______ONE__

3. coproporphyrin ferrochelatase
   coproporphyrin III + Fe2+ => Fe-coproporphyrin III + 2 H+  (cytosol)
   Genes: gp_EGV__NINE____NINE____SIX____TWO____SEVEN______FOUR____SIX______ONE__

Subsystem: heme b biosynthesis IV (Gram-positive bacteria)